blankName (saracardoso/Metabolic_Models): Thiamine metabolism
Organism: Homo sapiens
6 reactions and 3 genes.

- H2O + thiamin-PP => H+ + Pi + thiamin-P in the mitochondria. MAR08744, encoded by NTPCR. Closed in the default model.
- ATP + thiamin => AMP + H+ + thiamin-PP in the cytosol. MAR04204 (EC 2.7.6.2), encoded by TPK1.
- ATP + thiamin-PP => ADP + thiamin-PPP in the cytosol. MAR04206 (EC 2.7.6.2), encoded by TPK1. Closed in the default model.
- H2O + thiamin-PPP => H+ + Pi + thiamin-PP in the cytosol. MAR04207 (EC 3.6.1.28), encoded by THTPA. Closed in the default model.
- H2O + thiamin-PP => H+ + Pi + thiamin-P in the cytosol. MAR04208 (EC 3.6.1.15), encoded by NTPCR. Closed in the default model.
- H2O + thiamin-P => Pi + thiamin in the cytosol. MAR08748, no gene assigned.